AGORA2 Enterococcus faecalis Com1: Glutamate metabolism
Organism: Enterococcus faecalis Com1
7 reactions and 8 genes.

1. glutamate racemase (GLUR), EC 5.1.1.3
   D-Glutamate ⇌ L-glutamate  (cytosol)
   Genes: 1158671.3.1145.peg

2. L-Alanine Transaminase (ALATA_L), EC 2.6.1.2
   2-Oxoglutarate + L-alanine ⇌ L-glutamate + Pyruvate  (cytosol)
   Genes: 1158671.3.1325.peg

3. Glutamine Synthetase (GLNS), EC 6.3.1.2
   ATP + L-glutamate + Ammonium → ADP + L-glutamine + H+ + phosphate  (cytosol)
   Genes: 1158671.3.1938_18.peg

4. L-Glutamate:NADP+ oxidoreductase (transaminating) (GLUOX), EC 1.4.1.13
   2 L-glutamate + NADP+ ⇌ 2-Oxoglutarate + L-glutamine + H+ + NADPH  (cytosol)
   Genes: unknown gene and (UO1_RS14640 or UO1_RS14740)

5. glutamate dehydrogenase (NADP) (GLUDy), EC 1.4.1.4
   L-glutamate + H2O + NADP+ ⇌ 2-Oxoglutarate + H+ + NADPH + Ammonium  (cytosol)
   Genes: 1158671.3.1422_8.peg

6. glutamate synthase (NADH2) (GLUSx), EC 1.4.1.13
   2-Oxoglutarate + L-glutamine + H+ + NADH → 2 L-glutamate + NAD+  (cytosol)
   Genes: 1158671.3.2186_2.peg or 1158671.3.2207_2.peg

7. 1-pyrroline-5-carboxylate dehydrogenase (P5CD), EC 1.5.1.12
   1-Pyrroline-5-carboxylate + 2 H2O + NAD+ → L-glutamate + H+ + NADH  (cytosol)